# Amino sugar and nucleotide sugar metabolism - Staphylococcus aureus subsp. aureus ECT-R 2 (MSSA)
KEGG pathway suc00520
Organism: Staphylococcus aureus subsp. aureus ECT-R 2 (MSSA) (Prokaryotes > Bacteria > Bacilli > Staphylococcus)
Projected from a reference pathway through KEGG orthologs, so not all of it need apply to this organism.
Class: Metabolism > Glycan biosynthesis and metabolism

UDP-MurNAc biosynthesis, Fru-6P => UDP-MurNAc (module M00995, complete in this genome):
(1) D-Fructose 6-phosphate => D-Glucosamine 6-phosphate. L-Glutamine + D-Fructose 6-phosphate <=> L-Glutamate + D-Glucosamine 6-phosphate (R00768, EC 2.6.1.16). Catalysed by glutamine---fructose-6-phosphate transaminase (isomerizing): glmS (ECTR2_2008).
(2) D-Glucosamine 6-phosphate <=> alpha-D-Glucosamine 1-phosphate. alpha-D-Glucosamine 1-phosphate <=> D-Glucosamine 6-phosphate (R02060, EC 5.4.2.10). Catalysed by phosphoglucosamine mutase: glmM (ECTR2_2014).
(3) alpha-D-Glucosamine 1-phosphate => N-Acetyl-alpha-D-glucosamine 1-phosphate. Acetyl-CoA + alpha-D-Glucosamine 1-phosphate <=> CoA + N-Acetyl-alpha-D-glucosamine 1-phosphate (R05332, EC 2.3.1.157). Catalysed by bifunctional UDP-N-acetylglucosamine pyrophosphorylase / glucosamine-1-phosphate N-acetyltransferase: glmU (ECTR2_439).
(4) N-Acetyl-alpha-D-glucosamine 1-phosphate => UDP-N-acetyl-alpha-D-glucosamine. UTP + N-Acetyl-alpha-D-glucosamine 1-phosphate <=> Diphosphate + UDP-N-acetyl-alpha-D-glucosamine (R00416, EC 2.7.7.23). Catalysed by bifunctional UDP-N-acetylglucosamine pyrophosphorylase / glucosamine-1-phosphate N-acetyltransferase: glmU.
(5) UDP-N-acetyl-alpha-D-glucosamine => UDP-N-acetyl-3-(1-carboxyvinyl)-D-glucosamine. Phosphoenolpyruvate + UDP-N-acetyl-alpha-D-glucosamine <=> UDP-N-acetyl-3-(1-carboxyvinyl)-D-glucosamine + Orthophosphate (R00660, EC 2.5.1.7). Catalysed by UDP-N-acetylglucosamine 1-carboxyvinyltransferase: murA (ECTR2_1956), murA (ECTR2_1980).
(6) UDP-N-acetyl-3-(1-carboxyvinyl)-D-glucosamine => UDP-N-acetylmuramate. UDP-N-acetylmuramate + NAD+ <=> UDP-N-acetyl-3-(1-carboxyvinyl)-D-glucosamine + NADH + H+ (R03191, EC 1.3.1.98). Catalysed by UDP-N-acetylmuramate dehydrogenase: murB (ECTR2_688). Alternatively: UDP-N-acetylmuramate + NADP+ <=> UDP-N-acetyl-3-(1-carboxyvinyl)-D-glucosamine + NADPH + H+ (R03192, EC 1.3.1.98). Catalysed by UDP-N-acetylmuramate dehydrogenase: murB.

UDP-Glc biosynthesis, Glc => UDP-Glc (module M00549, complete in this genome):
(1) alpha-D-Glucose => alpha-D-Glucose 6-phosphate. ATP + alpha-D-Glucose <=> ADP + alpha-D-Glucose 6-phosphate (R01786, EC 2.7.1.2). Catalysed by glucokinase: ECTR2_1398.
(2) alpha-D-Glucose 6-phosphate <=> D-Glucose 1-phosphate. D-Glucose 1-phosphate <=> alpha-D-Glucose 6-phosphate (R00959, EC 5.4.2.2). Catalysed by phosphoglucomutase: ECTR2_2347.
(3) D-Glucose 1-phosphate <=> UDP-glucose. UTP + D-Glucose 1-phosphate <=> Diphosphate + UDP-glucose (R00289, EC 2.7.7.9). Catalysed by UTP--glucose-1-phosphate uridylyltransferase: galU (ECTR2_2353).

Further reactions:
  D-Fructose 6-phosphate <=> D-Mannose 6-phosphate. D-Mannose 6-phosphate <=> D-Fructose 6-phosphate (R00772, EC 5.3.1.8). Catalysed by mannose-6-phosphate isomerase: manA (ECTR2_1999), manA (ECTR2_2496).
  UDP-glucose <=> UDP-alpha-D-galactose (R00291, EC 5.1.3.2). Catalysed by UDP-glucose 4-epimerase: ECTR2_84.
  D-Glucosamine 6-phosphate => D-Fructose 6-phosphate. D-Glucosamine 6-phosphate + H2O <=> D-Fructose 6-phosphate + Ammonia (R00765, EC 3.5.99.6). Catalysed by glucosamine-6-phosphate deaminase: ECTR2_523.
  UDP-N-acetyl-alpha-D-glucosamine <=> UDP-N-acetyl-D-mannosamine (R00420, EC 5.1.3.14). Catalysed by UDP-N-acetylglucosamine 2-epimerase (non-hydrolysing): ECTR2_128, ECTR2_1967.
  N-Acetyl-D-mannosamine 6-phosphate <=> N-Acetyl-D-glucosamine 6-phosphate. N-Acetyl-D-glucosamine 6-phosphate <=> N-Acetyl-D-mannosamine 6-phosphate (R02087, EC 5.1.3.9). Catalysed by N-acylglucosamine-6-phosphate 2-epimerase: ECTR2_278.
  N-Acetyl-D-glucosamine 6-phosphate => D-Glucosamine 6-phosphate. N-Acetyl-D-glucosamine 6-phosphate + H2O <=> D-Glucosamine 6-phosphate + Acetate (R02059, EC 3.5.1.25). Catalysed by N-acetylglucosamine-6-phosphate deacetylase: nagA (ECTR2_652).
  N-Acetyl-D-glucosamine => N-Acetyl-D-glucosamine 6-phosphate. Protein N(pi)-phospho-L-histidine + N-Acetyl-D-glucosamine <=> Protein histidine + N-Acetyl-D-glucosamine 6-phosphate (R05199, EC 2.7.1.193). Catalysed by sugar PTS system EIIA component: ptbA (ECTR2_1278); N-acetylglucosamine PTS system EIICBA or EIICB component: nagE (ECTR2_1566).
  N-Acetylmuramic acid 6-phosphate <=> N-Acetyl-D-glucosamine 6-phosphate. (R)-Lactate + N-Acetyl-D-glucosamine 6-phosphate <=> N-Acetylmuramic acid 6-phosphate + H2O (R08555, EC 4.2.1.126). Catalysed by N-acetylmuramic acid 6-phosphate etherase: murQ (ECTR2_154).
  N-Acetylmuramate => N-Acetylmuramic acid 6-phosphate. N-Acetylmuramate + Protein N(pi)-phospho-L-histidine <=> N-Acetylmuramic acid 6-phosphate + Protein histidine (R08559, EC 2.7.1.192). Catalysed by sugar PTS system EIIA component: ptbA.
  alpha-D-Glucose 6-phosphate <=> beta-D-Fructose 6-phosphate (R02740, EC 5.3.1.9). Catalysed by glucose-6-phosphate isomerase: ECTR2_818.
  alpha-D-Glucose 6-phosphate <=> D-Fructose 6-phosphate (R13199, EC 5.3.1.9). Catalysed by glucose-6-phosphate isomerase: ECTR2_818.
  D-Fructose => D-Fructose 6-phosphate. ATP + D-Fructose <=> ADP + D-Fructose 6-phosphate (R00760, EC 2.7.1.4). Catalysed by fructokinase: ECTR2_1891.
  D-Glucose => alpha-D-Glucose 6-phosphate. Protein N(pi)-phospho-L-histidine + D-Glucose <=> Protein histidine + alpha-D-Glucose 6-phosphate (R02738, EC 2.7.1.199). Catalysed by sugar PTS system EIIA component: ptbA; maltose/glucose PTS system EIICB component: ECTR2_203; glucose PTS system EIICBA or EIICB component: ptsG (ECTR2_152), ptsG (ECTR2_2390).

Modules complete in this genome:
  UDP-Glc biosynthesis, Glc => UDP-Glc (M00549)
  UDP-GlcNAc biosynthesis, prokaryotes, Fru-6P => UDP-GlcNAc (M00909)
  UDP-MurNAc biosynthesis, Fru-6P => UDP-MurNAc (M00995)
